SRR9220730.asm1 (Gibbons-Lab/2021_microbiome_course_data): Lysine metabolism
Organism: an organism or community that the file does not name
5 reactions and 4 genes.
The model file names no subsystems; reactions are grouped by the subsystem or pathway that their identifiers have in BiGG, VMH, KEGG or MetaCyc, so a group may be only a fragment of its pathway.

1. L-aminoadipate-semialdehyde dehydrogenase (NADH) (AASAD3), EC 1.2.1.31
   L 2 Aminoadipate 6 semialdehyde + H2O + NAD+ → L 2 Aminoadipate + 2 H+ + NADH  (cytosol)
   Rhea 12308, 12309; KEGG R03102; MetaNetX MNXR95158

2. 2 aminoadipate transaminase (AATA), EC 2.6.1.39
   2 Oxoadipate + L-Glutamate ⇌ L 2 Aminoadipate + 2-Oxoglutarate  (cytosol)
   Genes: k141_33_4 or k141_38_48 or k141_58_150
   Rhea 12601, 12602; KEGG R01939; MetaNetX MNXR95160

3. 5-aminopentanoate:2-oxoglutarate aminotransferase (APTNAT), EC 2.6.1.48
   5-Aminopentanoate + 2-Oxoglutarate ⇌ L-Glutamate + 5-Oxopentanoate  (cytosol)
   Rhea 10212, 10213; KEGG R02274; MetaNetX MNXR95904

4. Glutarate-semialdehyde:NAD+ oxidoreductase (OXPTNDH), EC 1.2.1.20
   H2O + NAD+ + 5-Oxopentanoate ⇌ Glutarate + 2 H+ + NADH  (cytosol)
   Rhea 12064, 12065; KEGG R02401; MetaNetX MNXR102248

5. Glutaryl-CoA synthetase (GLCOAS), EC 6.2.1.6
   ATP + CoA + Glutarate → ADP + Glutaryl-CoA mitochondria + Phosphate  (cytosol)
   Genes: k141_38_28
   Rhea 14169, 14170; KEGG R02402; MetaNetX MNXR100212